One subsystem of SRR9220163.asm1 (Gibbons-Lab/2021_microbiome_course_data), a genome-scale metabolic model of an organism or community that the file does not name: 4 reactions and 3 genes.
The model file names no subsystems; reactions are grouped by the subsystem or pathway that their identifiers have in BiGG, VMH, KEGG or MetaCyc, so a group may be only a fragment of its pathway.

- 2,3-Dihydrodipicolinate + H+ + NADH → NAD+ + 2,3,4,5-Tetrahydrodipicolinate in the cytosol. Dihydrodipicolinate reductase (NADH) reversible (EC 1.3.1.26), encoded by k141_33_211. MetaNetX MNXR134417.
- Acetyl-CoA + H2O + 2,3,4,5-Tetrahydrodipicolinate ⇌ CoA + N-Acetyl-L-2-amino-6-oxopimelate in the cytosol. L-2,3,4,5-tetrahydrodipicolinate N2-acetyltransferase (EC 2.3.1.-, 2.3.1.89), encoded by k141_33_210. Rhea 13085, 13086; KEGG R04364; MetaNetX MNXR95864.
- L-Glutamate + N-Acetyl-L-2-amino-6-oxopimelate ⇌ 2-Oxoglutarate + N6-Acetyl-LL-2,6-diaminoheptanedioate in the cytosol. E N-acetyl-L,L-diaminopimelate aminotransferase (EC 2.6.1.-), no gene assigned. Rhea 25315, 25316; KEGG R04467; MetaNetX MNXR95434.
- H2O + N6-Acetyl-LL-2,6-diaminoheptanedioate ⇌ LL-2,6-Diaminoheptanedioate + Acetate in the cytosol. N-acetyl-L,L-diaminopimelate deacetylase (EC 3.5.1.47), encoded by k141_33_207. Rhea 20405, 20406; KEGG R02733; MetaNetX MNXR97140.

Subsystem: Lysine biosynthesis